One subsystem of MGYG000316505.gff (ParkinsonLab/ChickenGIT_modeling), a genome-scale metabolic model of an organism or community that the file does not name: 3 reactions and 1 gene.

1. 3-oxoadipate:NAD+ oxidoreductase, EC 1.3.1.32
   H+ + NADH + Maleylacetate → NAD + 3-Oxoadipate  (cytosol)
   Genes: MGYG000316505_7_53212_51797

2. 3-oxoadipate:NADP+ oxidoreductase, EC 1.3.1.32
   H+ + NADPH + Maleylacetate → NADP + 3-Oxoadipate  (cytosol)
   Genes: MGYG000316505_7_53212_51797

3. maleylacetate reductase, EC 1.3.1.32
   H+ + NADH + 5-Methylmaleylacetate → NAD + 2-Methyl-3-oxoadipate  (cytosol)
   Genes: MGYG000316505_7_53212_51797

Subsystem: gamma-resorcylate degradation I